One subsystem of KBase model GCF_000019945.1, a genome-scale metabolic model of Methylorubrum populi BJ001: 12 reactions and 21 genes.
The model file names no subsystems; reactions are grouped by the subsystem or pathway that their identifiers have in BiGG, VMH, KEGG or MetaCyc, so a group may be only a fragment of its pathway.

- 2 H2O + NAD + 1-Pyrroline-5-carboxylate ⇌ NADH + L-Glutamate + H+ in the cytosol. (S)-1-pyrroline-5-carboxylate:NAD+ oxidoreductase (EC 1.5.1.12), encoded by putA.
- L-Glutamine + D-fructose-6-phosphate ⇌ L-Glutamate + D-Glucosamine phosphate in the cytosol. L-glutamine:D-fructose-6-phosphate isomerase (deaminating) (EC 2.6.1.16), encoded by glmS.
- ATP + NH3 + L-Glutamate → ADP + Phosphate + L-Glutamine + H+ in the cytosol. L-Glutamate:ammonia ligase (ADP-forming) (EC 6.3.1.2), encoded by (glnA and glnT and glnT) or MPOP_RS11640.
- H2O + ATP + L-Aspartate + L-Glutamine → PPi + AMP + L-Glutamate + 2 H+ + L-Asparagine in the cytosol. L-aspartate:L-glutamine amido-ligase (AMP-forming) (EC 6.3.5.4), encoded by MPOP_RS26745.
- 2-Oxoglutarate + L-Aspartate ⇌ L-Glutamate + Oxaloacetate in the cytosol. L-Aspartate:2-oxoglutarate aminotransferase (EC 2.6.1.1), encoded by MPOP_RS10140 and MPOP_RS13010 and MPOP_RS00270 and MPOP_RS16340.
- NADP + 2 L-Glutamate ⇌ NADPH + 2-Oxoglutarate + L-Glutamine + H+ in the cytosol. L-Glutamate:NADP+ oxidoreductase (transaminating) (EC 1.4.1.13), encoded by gltB and MPOP_RS07875 and MPOP_RS17235.
- H2O + L-Glutamine → NH3 + L-Glutamate in the cytosol. L-Glutamine amidohydrolase (EC 3.5.1.2, 3.5.1.38, 6.3.5.4), encoded by MPOP_RS11635 or MPOP_RS22320.
- H2O + L-Asparagine → NH3 + L-Aspartate in the cytosol. L-Asparagine amidohydrolase (EC 3.5.1.1, 3.5.1.38), encoded by MPOP_RS04160 and MPOP_RS23955.
- H2O + O2 + L-Aspartate → NH3 + H2O2 + Oxaloacetate in the cytosol. L-Aspartic acid:oxygen oxidoreductase (deaminating) (EC 1.4.3.16, 1.4.3.2), encoded by MPOP_RS13780.
- ATP + L-Aspartate + Citrulline ⇌ PPi + AMP + 2 H+ + L-Argininosuccinate in the cytosol. L-Citrulline:L-aspartate ligase (AMP-forming) (EC 6.3.4.5), encoded by MPOP_RS11240.
- L-Argininosuccinate ⇌ L-Arginine + Fumarate in the cytosol. 2-(Nomega-L-arginino)succinate arginine-lyase (fumarate-forming) (EC 4.3.2.1), encoded by argH.
- L-Aspartate ⇌ NH3 + Fumarate in the cytosol. L-Aspartate ammonia-lyase (EC 3.5.1.38, 4.3.1.1), encoded by MPOP_RS21910.

Genes: MPOP_RS13780, MPOP_RS26745, argH, glmS, putA, glnA, glnT, MPOP_RS11640, MPOP_RS11635, MPOP_RS22320, MPOP_RS10140, MPOP_RS13010, MPOP_RS00270, MPOP_RS16340, MPOP_RS11240, gltB, MPOP_RS07875, MPOP_RS17235, MPOP_RS04160, MPOP_RS23955, MPOP_RS21910

Subsystem: Alanine, aspartate and glutamate metabolism